Nitrotoluene degradation in Acetobacter pasteurianus (strain NBRC 3283 / LMG 1513 / CCTM 1153)
Subsystem of Path2Models BMID000000141044, a genome-scale metabolic model of Acetobacter pasteurianus (strain NBRC 3283 / LMG 1513 / CCTM 1153). It holds 3 reactions and 2 genes.
The model assigns no subsystems; reactions are grouped by the KEGG pathway of their KEGG reaction, so a group may be only a fragment of its pathway. Arrows are two-way because the pipeline did not curate directions.

- H2O + 2-hydroxylamino-4,6-dinitrotoluene + 2 NAD(+) <-> 2 H(+) + 2 NADH(2-) + 2,4,6-trinitrotoluene in the intracellular. R08042 (EC 1.-.-.-), encoded by APA01_08130 or APA01_13160.
- 2 H(+) + 2 NADH(2-) + 2,4,6-trinitrotoluene <-> 4-hydroxylamino-2,6-dinitrotoluene + H2O + 2 NAD(+) in the intracellular. R08017 (EC 1.-.-.-), encoded by APA01_08130 or APA01_13160.
- 2 H(+) + 2,4,6-trinitrotoluene + 2 NADPH <-> 4-hydroxylamino-2,6-dinitrotoluene + H2O + 2 NADP(+) in the intracellular. R08014 (EC 1.-.-.-, 1.7.1.-), encoded by APA01_08130 or APA01_13160.

Genes: APA01_08130, APA01_13160